Path2Models BMID000000141262: Nitrogen metabolism
Organism: Zymomonas mobilis subsp. mobilis (strain ATCC 31821 / ZM4 / CP4)
9 reactions and 11 genes.
The model assigns no subsystems; reactions are grouped by the KEGG pathway of their KEGG reaction, so a group may be only a fragment of its pathway. Arrows are two-way because the pipeline did not curate directions.

1. L-Glutamate:ammonia ligase (ADP-forming), EC 6.3.1.2
   H(+) + L-glutamine zwitterion + ADP + phosphate ⇌ NH4(+) + ATP + L-glutamate  (intracellular)
   Genes: ZMO0493

2. L-Glutamate:NADP+ oxidoreductase (transaminating), EC 1.4.1.13
   H(+) + 2-oxoglutarate + L-glutamine zwitterion + NADPH ⇌ NADP(+) + 2 L-glutamate  (intracellular)
   Genes: ZMO1116 or ZMO1117 or ZMO0342

3. L-glutamate:NAD+ oxidoreductase (transaminating), EC 1.4.1.14
   H(+) + NADH(2-) + 2-oxoglutarate + L-glutamine zwitterion ⇌ NAD(+) + 2 L-glutamate  (intracellular)
   Genes: ZMO1116 or ZMO1117 or ZMO0342

4. L-glutamate:NAD+ oxidoreductase (deaminating), EC 1.4.1.2, 1.4.1.3, 1.4.1.4
   H2O + NAD(+) + L-glutamate ⇌ H(+) + NADH(2-) + NH4(+) + 2-oxoglutarate  (intracellular)
   Genes: ZMO0342 or ZMO1116 or ZMO1117

5. L-Glutamate:NADP+ oxidoreductase (deaminating), EC 1.4.1.13, 1.4.1.2, 1.4.1.3, 1.4.1.4
   H2O + NADP(+) + L-glutamate ⇌ H(+) + NH4(+) + 2-oxoglutarate + NADPH  (intracellular)
   Genes: ZMO0342 or ZMO1116 or ZMO1117

6. reduced ferredoxin:dinitrogen oxidoreductase (ATP-hydrolysing), EC 1.18.6.1
   8 H(+) + 8 reduced ferredoxin + 16 H2O + 16 ATP + dinitrogen ⇌ 2 NH4(+) + 8 oxidized ferredoxin + 16 ADP + 16 phosphate + H2  (intracellular)
   Genes: ZMO1823 or ZMO1824 or ZMO1825 or ZMO1836 or ZMO1851

7. Nitrile aminohydrolase, EC 3.5.5.1, 3.5.5.2, 3.5.5.5, 3.5.5.7
   2 H2O + a nitrile ⇌ NH4(+) + fatty acid anion  (intracellular)
   Genes: ZMO1207

8. Reduced flavodoxin:dinitrogen oxidoreductase (ATP-hydrolysing), EC 1.19.6.1
   H2O + ATP + 6 a reduced flavodoxin + dinitrogen ⇌ 2 NH4(+) + 6 an oxidized flavodoxin + ADP + phosphate  (intracellular)
   Genes: ZMO1851 or ZMO1823 or ZMO1824 or ZMO1825 or ZMO1836

9. carbonate hydro-lyase (carbon-dioxide-forming), EC 1.6.5.4, 4.2.1.1
   H(+) + bicarbonate ⇌ CO(2) + H2O  (intracellular)
   Genes: ZMO1133